One subsystem of lane121s003954_shovill (franciscozorrilla/soil_auxo), a genome-scale metabolic model of an organism or community that the file does not name: 114 reactions and 68 genes.
The model file names no subsystems; reactions are grouped by the subsystem or pathway that their identifiers have in BiGG, VMH, KEGG or MetaCyc, so a group may be only a fragment of its pathway.

1. 1,2 diacylglycerol transport via flipping (periplasm to cytoplasm, n-C14:0)
   1,2-Diacyl-sn-glycerol (ditetradecanoyl, n-C14:0) [periplasm] → 1,2-Diacyl-sn-glycerol (ditetradecanoyl, n-C14:0) [cytosol]
   MetaNetX MNXR94676

2. 1,2 diacylglycerol transport via flipping (periplasm to cytoplasm, n-C18:0)
   1,2-Diacyl-sn-glycerol (dioctadecanoyl, n-C18:0) [periplasm] → 1,2-Diacyl-sn-glycerol (dioctadecanoyl, n-C18:0) [cytosol]
   MetaNetX MNXR94680

3. 1,2 diacylglycerol transport via flipping (periplasm to cytoplasm, n-C18:1)
   1,2-Diacyl-sn-glycerol (dioctadec-11-enoyl, n-C18:1) [periplasm] → 1,2-Diacyl-sn-glycerol (dioctadec-11-enoyl, n-C18:1) [cytosol]
   MetaNetX MNXR94681

4. 2 5 diketo D gluconate transport via proton symport  reversible  periplasm
   2,5-diketo-D-gluconate [periplasm] + H+ [periplasm] → 2,5-diketo-D-gluconate [cytosol] + H+ [cytosol]

5. 2-Acyl-sn-glycero-3-phosphoethanolamine (n-C12:0) transporter via facilitated diffusion (periplasm)
   2-Acyl-sn-glycero-3-phosphoethanolamine (n-C12:0) [periplasm] → 2-Acyl-sn-glycero-3-phosphoethanolamine (n-C12:0) [cytosol]
   MetaNetX MNXR94750

6. 2-Acyl-sn-glycero-3-phosphoethanolamine (n-C14:1) transporter via facilitated diffusion (periplasm)
   2-Acyl-sn-glycero-3-phosphoethanolamine (n-C14:1) [periplasm] → 2-Acyl-sn-glycero-3-phosphoethanolamine (n-C14:1) [cytosol]
   MetaNetX MNXR94752

7. 2-Acyl-sn-glycero-3-phosphoethanolamine (n-C16:1) transporter via facilitated diffusion (periplasm)
   2-Acyl-sn-glycero-3-phosphoethanolamine (n-C16:1) [periplasm] → 2-Acyl-sn-glycero-3-phosphoethanolamine (n-C16:1) [cytosol]
   MetaNetX MNXR94754

8. 2-Acyl-sn-glycero-3-phosphoethanolamine (n-C18:1) transporter via facilitated diffusion (periplasm)
   2-Acyl-sn-glycero-3-phosphoethanolamine (n-C18:1) [periplasm] → 2-Acyl-sn-glycero-3-phosphoethanolamine (n-C18:1) [cytosol]
   MetaNetX MNXR94756

9. 2-Acyl-sn-glycero-3-phosphoglycerol (n-C16:0) transporter via facilitated diffusion (periplasm)
   2-Acyl-sn-glycero-3-phosphoglycerol (n-C16:0) [periplasm] → 2-Acyl-sn-glycero-3-phosphoglycerol (n-C16:0) [cytosol]
   MetaNetX MNXR94767

10. 2-Acyl-sn-glycero-3-phosphoglycerol (n-C18:0) transporter via facilitated diffusion (periplasm)
   2-Acyl-sn-glycero-3-phosphoglycerol (n-C18:0) [periplasm] → 2-Acyl-sn-glycero-3-phosphoglycerol (n-C18:0) [cytosol]
   MetaNetX MNXR94769

11. 5-Dehydro-D-gluconate transport via proton symport, reversible (periplasm)
   5-Dehydro-D-gluconate [periplasm] + H+ [periplasm] → 5-Dehydro-D-gluconate [cytosol] + H+ [cytosol]
   Genes: contig00011_73
   Rhea 28819, 28820; MetaNetX MNXR95066

12. N-Acetyl-D-glucosamine transport via PEP:Pyr PTS  (periplasm)
   N-Acetyl-D-glucosamine [periplasm] + Phosphoenolpyruvate [cytosol] → N-Acetyl-D-glucosamine 6-phosphate [cytosol] + Pyruvate [cytosol]
   Genes: contig00017_9
   MetaNetX MNXR95253

13. N-acetylmuramate transport via PEP:Pyr PTS (periplasm)
   N-Acetylmuramate [periplasm] + Phosphoenolpyruvate [cytosol] → N-acetylmuramate 6-phosphate [cytosol] + Pyruvate [cytosol]
   Genes: contig00017_9
   MetaNetX MNXR95278

14. Acetate reversible transport via proton symport (periplasm)
   Acetate [periplasm] + H+ [periplasm] → Acetate [cytosol] + H+ [cytosol]
   MetaNetX MNXR95429

15. D-alanyl-D-alanine (DalaDala) transport via ABC system (periplasm)
   D-Alanyl-D-alanine [periplasm] + ATP [cytosol] + H2O [cytosol] → ADP [cytosol] + D-Alanyl-D-alanine [cytosol] + H+ [cytosol] + Phosphate [cytosol]
   Genes: contig00029_7 or (contig00007_39 and contig00029_8 and contig00029_9) or (contig00029_10 and contig00029_11 and contig00029_8 and contig00029_9) or (contig00007_36 and contig00029_10 and contig00029_11 and contig00029_8 and contig00029_9)
   MetaNetX MNXR95677

16. L-arabinose transport via proton antiport (periplasm)
   L-Arabinose [cytosol] + H+ [periplasm] → L-Arabinose [periplasm] + H+ [cytosol]
   Genes: contig00015_35
   MetaNetX MNXR95937

17. L-arginine transport via ABC system (periplasm), EC 3.6.3.21
   L-Arginine [periplasm] + ATP [cytosol] + H2O [cytosol] → ADP [cytosol] + L-Arginine [cytosol] + H+ [cytosol] + Phosphate [cytosol]
   Genes: contig00001_108 or contig00003_125
   Rhea 29879, 29880; MetaNetX MNXR95952

18. Arginine/ornithine antiporter (periplasm)
   L-Arginine [periplasm] + Ornithine [cytosol] ⇌ L-Arginine [cytosol] + Ornithine [periplasm]
   Genes: contig00006_40
   Rhea 34991, 34992; MetaNetX MNXR95946

19. Ornithine transport via ABC system (periplasm), EC 3.6.3.21
   ATP [cytosol] + H2O [cytosol] + Ornithine [periplasm] → ADP [cytosol] + H+ [cytosol] + Ornithine [cytosol] + Phosphate [cytosol]
   Genes: contig00001_108
   Rhea 29883, 29884; MetaNetX MNXR102222

20. L-asparagine reversible transport via proton symport (periplasm)
   L-Asparagine [periplasm] + H+ [periplasm] → L-Asparagine [cytosol] + H+ [cytosol]
   Genes: contig00016_17
   MetaNetX MNXR96066

21. L-aspartate transport via ABC system (periplasm), EC 3.6.3.21
   L-Aspartate [periplasm] + ATP [cytosol] + H2O [cytosol] → ADP [cytosol] + L-Aspartate [cytosol] + H+ [cytosol] + Phosphate [cytosol]
   Genes: contig00003_125 or contig00011_1 or contig00019_26
   Rhea 29039, 29040; MetaNetX MNXR96103

22. L-aspartate transport in via proton symport (periplasm)
   L-Aspartate [periplasm] + H+ [periplasm] → L-Aspartate [cytosol] + H+ [cytosol]
   Genes: contig00003_95
   MetaNetX MNXR96106

23. Beta-alanine transport in via proton symport (periplasm)
   Beta-Alanine [periplasm] + H+ [periplasm] → Beta-Alanine [cytosol] + H+ [cytosol]
   Genes: contig00014_42 or contig00019_14
   Rhea 29459, 29460; MetaNetX MNXR96212

24. Butanesulfonate transport via ABC system (periplasm)
   ATP [cytosol] + Butanesulfonate [periplasm] + H2O [cytosol] → ADP [cytosol] + Butanesulfonate [cytosol] + H+ [cytosol] + Phosphate [cytosol]
   Genes: contig00005_135 or contig00015_2
   MetaNetX MNXR96350

25. Butyrate transport via sodium symport (periplasm)
   Butyrate (n-C4:0) [periplasm] + Sodium [periplasm] → Butyrate (n-C4:0) [cytosol] + Sodium [cytosol]
   MetaNetX MNXR96354

26. Benzoate transport in via proton symport  2H
   Benzoate [periplasm] + 2 H+ [periplasm] → Benzoate [cytosol] + 2 H+ [cytosol]

27. Lysine/Cadaverine antiporter (periplasm)
   1,5-Diaminopentane [cytosol] + H+ [periplasm] + L-Lysine [periplasm] → 1,5-Diaminopentane [periplasm] + H+ [cytosol] + L-Lysine [cytosol]
   MetaNetX MNXR96445

28. Cadmium (Cd+2) transport out via proton antiport (periplasm)
   Cadmium [cytosol] + H+ [periplasm] + Potassium [periplasm] → Cadmium [periplasm] + H+ [cytosol] + Potassium [cytosol]
   Genes: contig00005_103 or contig00005_18 or (contig00005_103 and contig00005_18)
   MetaNetX MNXR96498

29. Cellobiose transport via PEPPyr PTS
   Cellobiose [extracellular space] + Phosphoenolpyruvate [cytosol] → 6-Phospho-beta-D-glucosyl-(1,4)-D-glucose [cytosol] + Pyruvate [cytosol]
   Genes: (contig00001_47 and contig00001_48 and contig00011_16) or (contig00001_47 and contig00001_48 and contig00009_152 and contig00009_153 and contig00009_154) or (contig00001_47 and contig00001_48 and contig00011_15 and contig00011_16 and contig00011_17)
   MetaNetX MNXR96586

30. L-Cysteinylglycine (Cys-Gly) transport via ABC system (periplasm)
   ATP [cytosol] + Cys Gly [periplasm] + H2O [cytosol] → ADP [cytosol] + Cys Gly [cytosol] + H+ [cytosol] + Phosphate [cytosol]
   Genes: (contig00007_39 and contig00029_8 and contig00029_9) or (contig00029_10 and contig00029_11 and contig00029_8 and contig00029_9) or (contig00007_36 and contig00029_10 and contig00029_11 and contig00029_8 and contig00029_9)
   MetaNetX MNXR96656

31. Choline transport via ABC system (periplasm)
   ATP [cytosol] + Choline [periplasm] + H2O [cytosol] → ADP [cytosol] + Choline [cytosol] + H+ [cytosol] + Phosphate [cytosol]
   Genes: contig00001_108
   Rhea 38715, 38716; MetaNetX MNXR96691

32. CO2 transporter via diffusion (periplasm)
   CO2 [periplasm] ⇌ CO2 [cytosol]
   Genes: none (spontaneous)
   MetaNetX MNXR96810

33. Cobalt transport out via proton antiporter (periplasm)
   Co2+ [cytosol] + H+ [periplasm] + Potassium [periplasm] → Co2+ [periplasm] + H+ [cytosol] + Potassium [cytosol]
   Genes: contig00005_103 or contig00005_18 or (contig00005_103 and contig00005_18)
   MetaNetX MNXR96822

34. Chromate transport via ABC system (periplasm)
   ATP [cytosol] + Chromate [periplasm] + H2O [cytosol] → ADP [cytosol] + Chromate [cytosol] + H+ [cytosol] + Phosphate [cytosol]
   Genes: contig00019_26
   MetaNetX MNXR96912

35. Copper transport via ABC system (periplasm), EC 3.6.3.4
   ATP [cytosol] + Copper [periplasm] + H2O [cytosol] → ADP [cytosol] + Copper [cytosol] + H+ [cytosol] + Phosphate [cytosol]
   Genes: contig00005_138
   Rhea 10376, 10377; MetaNetX MNXR96952

36. D-alanine transport in via proton symport (periplasm)
   D-Alanine [periplasm] + H+ [periplasm] → D-Alanine [cytosol] + H+ [cytosol]
   Genes: contig00014_42 or contig00019_14
   Rhea 28903, 28904; MetaNetX MNXR97135

37. D-serine transport in via proton symport (periplasm)
   H+ [periplasm] + D-Serine [periplasm] → H+ [cytosol] + D-Serine [cytosol]
   Genes: contig00014_42 or contig00019_14
   MetaNetX MNXR97798

38. Ethanol reversible transport via diffusion (periplasm)
   Ethanol [periplasm] ⇌ Ethanol [cytosol]
   Genes: none (spontaneous)
   Rhea 35267, 35268; MetaNetX MNXR97980

39. Fatty-acid--CoA ligase (isovalerate transport via vectoral Co-A coupling)
   3-Methylbutanoic acid [periplasm] + ATP [cytosol] + CoA [cytosol] + H+ [periplasm] → AMP [cytosol] + H+ [cytosol] + Isovaleryl-CoA [cytosol] + Diphosphate [cytosol]
   MetaNetX MNXR99202

40. Iron(II) transport out via antiport (periplasm)
   Fe2+ [cytosol] + H+ [periplasm] + Potassium [periplasm] → Fe2+ [periplasm] + H+ [cytosol] + Potassium [cytosol]
   Genes: contig00005_103 or contig00005_18 or (contig00005_103 and contig00005_18)
   MetaNetX MNXR99507

41. D-fructose transport via PEP:Pyr PTS (periplasm)
   D-Fructose [periplasm] + Phosphoenolpyruvate [cytosol] → D-Fructose 1-phosphate [cytosol] + Pyruvate [cytosol]
   Genes: contig00014_75
   MetaNetX MNXR99661

42. Sn-glycerol-3-phosphoethanolamine transport via ABC system (periplasm)
   ATP [cytosol] + Sn-Glycero-3-phosphoethanolamine [periplasm] + H2O [cytosol] → ADP [cytosol] + Sn-Glycero-3-phosphoethanolamine [cytosol] + H+ [cytosol] + Phosphate [cytosol]
   MetaNetX MNXR99883

43. Sn-glycerol-3-phosphoglycerol transport via ABC system (periplasm)
   ATP [cytosol] + Glycerophosphoglycerol [periplasm] + H2O [cytosol] → ADP [cytosol] + Glycerophosphoglycerol [cytosol] + H+ [cytosol] + Phosphate [cytosol]
   MetaNetX MNXR99885

44. D-galactarte transport via proton symport, reversible (periplasm)
   D-Galactarate [periplasm] + H+ [periplasm] → D-Galactarate [cytosol] + H+ [cytosol]
   Genes: contig00016_8
   MetaNetX MNXR99962

45. D-galacturonate transport via proton symport, reversible (periplasm)
   D-Galacturonate [periplasm] + H+ [periplasm] → D-Galacturonate [cytosol] + H+ [cytosol]
   Genes: contig00005_128
   MetaNetX MNXR100020

46. D-galactose transport via ABC system (periplasm), EC 3.6.3.17
   ATP [cytosol] + D-Galactose [periplasm] + H2O [cytosol] → ADP [cytosol] + D-Galactose [cytosol] + H+ [cytosol] + Phosphate [cytosol]
   Genes: contig00011_8
   MetaNetX MNXR100023

47. D-galactose transport in via proton symport (periplasm)
   D-Galactose [periplasm] + H+ [periplasm] → D-Galactose [cytosol] + H+ [cytosol]
   Genes: contig00019_11
   Rhea 29019, 29020; MetaNetX MNXR100026

48. D-gluconate transport via proton symport, reversible (periplasm)
   D-Gluconate [periplasm] + H+ [periplasm] → D-Gluconate [cytosol] + H+ [cytosol]
   Genes: contig00011_73
   Rhea 28831, 28832; MetaNetX MNXR100209

49. D-glucarate transport via proton symport, reversible (periplasm)
   D-Glucarate [periplasm] + H+ [periplasm] → D-Glucarate [cytosol] + H+ [cytosol]
   Genes: contig00016_8
   MetaNetX MNXR100221

50. D-glucuronate transport via proton symport, reversible (periplasm)
   D-Glucuronate [periplasm] + H+ [periplasm] → D-Glucuronate [cytosol] + H+ [cytosol]
   Genes: contig00005_128
   Rhea 28955, 28956; MetaNetX MNXR100234

51. D-glucose transport via ABC system (periplasm), EC 3.6.3.17
   ATP [cytosol] + D-Glucose [periplasm] + H2O [cytosol] → ADP [cytosol] + D-Glucose [cytosol] + H+ [cytosol] + Phosphate [cytosol]
   Genes: contig00011_8
   MetaNetX MNXR100236

52. D-glucose transport via PEP:Pyr PTS (periplasm)
   D-Glucose [periplasm] + Phosphoenolpyruvate [cytosol] → D-Glucose 6-phosphate [cytosol] + Pyruvate [cytosol]
   Genes: contig00017_9
   MetaNetX MNXR100237

53. D-glucose transport in via proton symport (periplasm)
   D-Glucose [periplasm] + H+ [periplasm] → D-Glucose [cytosol] + H+ [cytosol]
   Genes: contig00019_11
   MetaNetX MNXR100238

54. L-glutamine transport via ABC system (periplasm), EC 3.6.3.21
   ATP [cytosol] + L-Glutamine [periplasm] + H2O [cytosol] → ADP [cytosol] + L-Glutamine [cytosol] + H+ [cytosol] + Phosphate [cytosol]
   Genes: (contig00001_101 and contig00011_2 and contig00011_3) or (contig00011_1 and contig00011_2 and contig00011_3)
   Rhea 29895, 29896; MetaNetX MNXR100258

55. L-glutamate transport via ABC system (periplasm), EC 3.6.3.21
   ATP [cytosol] + L-Glutamate [periplasm] + H2O [cytosol] → ADP [cytosol] + L-Glutamate [cytosol] + H+ [cytosol] + Phosphate [cytosol]
   Genes: contig00003_125 or contig00011_1 or contig00019_26
   Rhea 29035, 29036; MetaNetX MNXR100299

56. 4-aminobutyrate/glutamate antiport (periplasm)
   4-Aminobutanoate [cytosol] + L-Glutamate [periplasm] ⇌ 4-Aminobutanoate [periplasm] + L-Glutamate [cytosol]
   Rhea 28919, 28920; MetaNetX MNXR100276

57. 4-aminobutyrate transport in via proton symport (periplasm)
   4-Aminobutanoate [periplasm] + H+ [periplasm] → 4-Aminobutanoate [cytosol] + H+ [cytosol]
   Genes: contig00003_219
   Rhea 28915, 28916; MetaNetX MNXR94994

58. L-glutamate transport via proton symport, reversible (periplasm)
   L-Glutamate [periplasm] + H+ [periplasm] → L-Glutamate [cytosol] + H+ [cytosol]
   Genes: contig00003_95 or contig00004_82
   MetaNetX MNXR100300

59. D-glycerate transport via proton symport, reversible (periplasm)
   (R)-Glycerate [periplasm] + H+ [periplasm] → (R)-Glycerate [cytosol] + H+ [cytosol]
   Genes: contig00016_8
   MetaNetX MNXR100322

60. H2O transport via diffusion (periplasm)
   H2O [periplasm] ⇌ H2O [cytosol]
   Genes: none (spontaneous)
   Rhea 29667, 29668; MetaNetX MNXR98641

61. L-idonate transport via proton symport, reversible (periplasm), EC 3.6.3
   H+ [periplasm] + L-Idonate [periplasm] → H+ [cytosol] + L-Idonate [cytosol]
   Genes: contig00011_73
   Rhea 29571, 29572; MetaNetX MNXR100803

62. L-isoleucine transport via ABC system (periplasm)
   ATP [cytosol] + H2O [cytosol] + L-Isoleucine [periplasm] → ADP [cytosol] + H+ [cytosol] + L-Isoleucine [cytosol] + Phosphate [cytosol]
   Genes: contig00003_209
   Rhea 29819, 29820; MetaNetX MNXR100821

63. L-alanyl-L-glutamate transport in via proton symport (periplasm)
   L-alanine-L-glutamate [periplasm] + H+ [periplasm] → L-alanine-L-glutamate [cytosol] + H+ [cytosol]
   Genes: contig00004_158
   Rhea 35131, 35132; MetaNetX MNXR101006

64. Lactose transport via proton aniport (periplasm)
   H+ [periplasm] + Lactose [cytosol] → H+ [cytosol] + Lactose [periplasm]
   Genes: contig00015_35
   Rhea 28863, 28864; MetaNetX MNXR101026

65. L-leucine transport via ABC system (periplasm)
   ATP [cytosol] + H2O [cytosol] + L-Leucine [periplasm] → ADP [cytosol] + H+ [cytosol] + L-Leucine [cytosol] + Phosphate [cytosol]
   Genes: contig00003_209
   Rhea 29807, 29808; MetaNetX MNXR101054

66. L-lysine transport via ABC system (periplasm), EC 3.6.3.21
   ATP [cytosol] + H2O [cytosol] + L-Lysine [periplasm] → ADP [cytosol] + H+ [cytosol] + L-Lysine [cytosol] + Phosphate [cytosol]
   Genes: contig00001_108
   Rhea 29887, 29888; MetaNetX MNXR101265

67. 2-O-alpha-mannosyl-D-glycerate transport via PEP:Pyr PTS (periplasm)
   2(alpha-D-Mannosyl)-D-glycerate [periplasm] + Phosphoenolpyruvate [cytosol] → 2(alpha-D-Mannosyl-6-phosphate)-D-glycerate [cytosol] + Pyruvate [cytosol]
   Genes: contig00014_77
   MetaNetX MNXR101394

68. Methanol reversible transport via diffusion (periplasm)
   Methanol [periplasm] ⇌ Methanol [cytosol]
   Genes: none (spontaneous)
   Rhea 34871, 34872; MetaNetX MNXR101464

69. L-methionine transport via ABC system (periplasm)
   ATP [cytosol] + H2O [cytosol] + L-Methionine [periplasm] → ADP [cytosol] + H+ [cytosol] + L-Methionine [cytosol] + Phosphate [cytosol]
   Genes: contig00003_228
   Rhea 29779, 29780; MetaNetX MNXR101489

70. Methanesulfonate transport via ABC system (periplasm)
   ATP [cytosol] + H2O [cytosol] + Methanesulfonate [periplasm] → ADP [cytosol] + H+ [cytosol] + Methanesulfonate [cytosol] + Phosphate [cytosol]
   Genes: contig00005_135 or contig00015_2
   MetaNetX MNXR101741

71. Nickel transport out via antiport (periplasm)
   H+ [periplasm] + Potassium [periplasm] + Nickel [cytosol] → H+ [cytosol] + Potassium [cytosol] + Nickel [periplasm]
   Genes: contig00005_103 or contig00005_18 or (contig00005_103 and contig00005_18)
   MetaNetX MNXR101957

72. Oxalate:Formate antiporter (periplasm)
   Formate [cytosol] + Oxalate [periplasm] ⇌ Formate [periplasm] + Oxalate [cytosol]
   Genes: contig00006_105
   MetaNetX MNXR102242

73. Phosphatidate transport via ABC system (n-C18:0, periplasm)
   ATP [cytosol] + H2O [cytosol] + 1,2-dioctadecanoyl-sn-glycerol 3-phosphate [cytosol] → ADP [cytosol] + H+ [cytosol] + 1,2-dioctadecanoyl-sn-glycerol 3-phosphate [periplasm] + Phosphate [cytosol]
   Genes: contig00006_165 or contig00029_12
   MetaNetX MNXR102309

74. Phosphatidylethanolamine transport via ABC system (n-C12:0, periplasm)
   ATP [cytosol] + H2O [cytosol] + Phosphatidylethanolamine (didodecanoyl, n-C12:0) [cytosol] → ADP [cytosol] + H+ [cytosol] + Phosphatidylethanolamine (didodecanoyl, n-C12:0) [periplasm] + Phosphate [cytosol]
   Genes: contig00006_165 or contig00029_12
   MetaNetX MNXR102441

75. Phosphatidylethanolamine transport via ABC system (n-C14:1, periplasm)
   ATP [cytosol] + H2O [cytosol] + Phosphatidylethanolamine (ditetradec-7-enoyl, n-C14:1) [cytosol] → ADP [cytosol] + H+ [cytosol] + Phosphatidylethanolamine (ditetradec-7-enoyl, n-C14:1) [periplasm] + Phosphate [cytosol]
   Genes: contig00006_165 or contig00029_12
   MetaNetX MNXR102443

76. Phosphatidylethanolamine transport via ABC system (n-C16:1, periplasm)
   ATP [cytosol] + H2O [cytosol] + Phosphatidylethanolamine (dihexadec-9enoyl, n-C16:1) [cytosol] → ADP [cytosol] + H+ [cytosol] + Phosphatidylethanolamine (dihexadec-9enoyl, n-C16:1) [periplasm] + Phosphate [cytosol]
   Genes: contig00006_165 or contig00029_12
   MetaNetX MNXR102445

77. Phosphatidylethanolamine transport via ABC system (n-C18:1, periplasm)
   ATP [cytosol] + H2O [cytosol] + Phosphatidylethanolamine (dioctadec-11-enoyl, n-C18:1) [cytosol] → ADP [cytosol] + H+ [cytosol] + Phosphatidylethanolamine (dioctadec-11-enoyl, n-C18:1) [periplasm] + Phosphate [cytosol]
   Genes: contig00006_165 or contig00029_12
   MetaNetX MNXR102459

78. Phosphatidylglycerol transport via ABC system (n-C14:0, periplasm)
   ATP [cytosol] + H2O [cytosol] + Phosphatidylglycerol (ditetradecanoyl, n-C14:0) [cytosol] → ADP [cytosol] + H+ [cytosol] + Phosphatidylglycerol (ditetradecanoyl, n-C14:0) [periplasm] + Phosphate [cytosol]
   Genes: contig00006_165 or contig00029_12
   MetaNetX MNXR102517

79. Phosphatidylglycerol transport via ABC system (n-C16:0, periplasm)
   ATP [cytosol] + H2O [cytosol] + Phosphatidylglycerol (dihexadecanoyl, n-C16:0) [cytosol] → ADP [cytosol] + H+ [cytosol] + Phosphatidylglycerol (dihexadecanoyl, n-C16:0) [periplasm] + Phosphate [cytosol]
   Genes: contig00006_165 or contig00029_12
   MetaNetX MNXR102519

80. Phosphatidylglycerol transport via ABC system (n-C18:0, periplasm)
   ATP [cytosol] + H2O [cytosol] + Phosphatidylglycerol (dioctadecanoyl, n-C18:0) [cytosol] → ADP [cytosol] + H+ [cytosol] + Phosphatidylglycerol (dioctadecanoyl, n-C18:0) [periplasm] + Phosphate [cytosol]
   Genes: contig00006_165 or contig00029_12
   MetaNetX MNXR102521

81. Phosphatidylglycerol transport via ABC system (n-C18:1, periplasm)
   ATP [cytosol] + H2O [cytosol] + Phosphatidylglycerol (dioctadec-11-enoyl, n-C18:1) [cytosol] → ADP [cytosol] + H+ [cytosol] + Phosphatidylglycerol (dioctadec-11-enoyl, n-C18:1) [periplasm] + Phosphate [cytosol]
   Genes: contig00006_165 or contig00029_12
   MetaNetX MNXR102524

82. L-phenylalanine reversible transport via proton symport (periplasm)
   H+ [periplasm] + L-Phenylalanine [periplasm] → H+ [cytosol] + L-Phenylalanine [cytosol]
   Genes: contig00016_17 or contig00019_61
   Rhea 28923, 28924; MetaNetX MNXR102635

83. Na+/Propionate symporter (periplasm)
   Sodium [periplasm] + Propionate (n-C3:0) [periplasm] → Sodium [cytosol] + Propionate (n-C3:0) [cytosol]
   MetaNetX MNXR103093

84. Propanol transport in via proton symport (periplasm)
   H+ [periplasm] + 1-Propanol [periplasm] → H+ [cytosol] + 1-Propanol [cytosol]
   MetaNetX MNXR103124

85. L-Prolinylglycine (Pro-Gly) transport via ABC system (periplasm)
   ATP [cytosol] + H2O [cytosol] + L-Prolinylglycine [periplasm] → ADP [cytosol] + H+ [cytosol] + Phosphate [cytosol] + L-Prolinylglycine [cytosol]
   Genes: (contig00007_39 and contig00029_8 and contig00029_9) or (contig00029_10 and contig00029_11 and contig00029_8 and contig00029_9) or (contig00007_36 and contig00029_10 and contig00029_11 and contig00029_8 and contig00029_9)
   MetaNetX MNXR103190

86. Putrescine transport via ABC system (periplasm), EC 3.6.3.31
   ATP [cytosol] + H2O [cytosol] + Putrescine [periplasm] → ADP [cytosol] + H+ [cytosol] + Phosphate [cytosol] + Putrescine [cytosol]
   Genes: (contig00004_182 and contig00004_183) or (contig00004_182 and contig00004_183 and contig00004_184)
   Rhea 29995, 29996; MetaNetX MNXR103338

87. Putrescine transport in via proton symport
   H+ [periplasm] + Putrescine [periplasm] → H+ [cytosol] + Putrescine [cytosol]
   Genes: contig00020_27
   Rhea 28891, 28892; MetaNetX MNXR103340

88. Pyruvate reversible transport via proton symport (periplasm)
   H+ [periplasm] + Pyruvate [periplasm] → H+ [cytosol] + Pyruvate [cytosol]
   MetaNetX MNXR103385

89. D-ribose transport via ABC system (periplasm), EC 3.6.3.17
   ATP [cytosol] + H2O [cytosol] + D-Ribose [periplasm] → ADP [cytosol] + H+ [cytosol] + Phosphate [cytosol] + D-Ribose [cytosol]
   Genes: contig00005_135 or contig00011_8 or contig00012_26 or (contig00003_63 and contig00011_8) or (contig00011_7 and contig00011_8 and contig00011_9)
   Rhea 29903, 29904; MetaNetX MNXR104034

90. Sulfite transport via ABC system (periplasm)
   ATP [cytosol] + H2O [cytosol] + Sulfite [periplasm] → ADP [cytosol] + H+ [cytosol] + Phosphate [cytosol] + Sulfite [cytosol]
   Genes: contig00019_26
   MetaNetX MNXR104458

91. Taurine transport via ABC system (periplasm), EC 3.6.3.36
   ATP [cytosol] + H2O [cytosol] + Taurine [periplasm] → ADP [cytosol] + H+ [cytosol] + Phosphate [cytosol] + Taurine [cytosol]
   Genes: contig00015_2
   Rhea 14613, 14614; MetaNetX MNXR104732

92. L-threonine transport via ABC system (periplasm)
   ATP [cytosol] + H2O [cytosol] + L-Threonine [periplasm] → ADP [cytosol] + H+ [cytosol] + Phosphate [cytosol] + L-Threonine [cytosol]
   Genes: contig00003_209
   MetaNetX MNXR104849

93. L-tryptophan reversible transport via proton symport (periplasm)
   H+ [periplasm] + L-Tryptophan [periplasm] → H+ [cytosol] + L-Tryptophan [cytosol]
   Genes: contig00016_17
   Rhea 28879, 28880; MetaNetX MNXR104950

94. L-tyrosine reversible transport via proton symport (periplasm)
   H+ [periplasm] + L-Tyrosine [periplasm] → H+ [cytosol] + L-Tyrosine [cytosol]
   Genes: contig00016_17 or contig00019_61
   Rhea 28875, 28876; MetaNetX MNXR105003

95. L-valine transport via ABC system (periplasm)
   ATP [cytosol] + H2O [cytosol] + L-Valine [periplasm] → ADP [cytosol] + H+ [cytosol] + Phosphate [cytosol] + L-Valine [cytosol]
   Genes: contig00003_209
   Rhea 29803, 29804; MetaNetX MNXR105187

96. L-valine reversible transport via proton symport (periplasm)
   H+ [periplasm] + L-Valine [periplasm] → H+ [cytosol] + L-Valine [cytosol]
   Genes: contig00004_5
   MetaNetX MNXR105188

97. Zinc transport out via antiport (periplasm)
   H+ [periplasm] + Potassium [periplasm] + Zinc [cytosol] → H+ [cytosol] + Potassium [cytosol] + Zinc [periplasm]
   Genes: contig00005_103 or contig00005_18 or (contig00005_103 and contig00005_18)
   MetaNetX MNXR105279

98. L-alanine transport in via proton symport (periplasm)
   L-Alanine [periplasm] + H+ [periplasm] → L-Alanine [cytosol] + H+ [cytosol]
   Genes: contig00014_42 or contig00019_14
   Rhea 29443, 29444; MetaNetX MNXR95704

99. L-alanine export via facilited diffusion
   L-Alanine [cytosol] → L-Alanine [periplasm]

100. L-cysteine export via ABC system (cytoplasm to periplasm), EC 3.6.3.21
   ATP [cytosol] + L-Cysteine [cytosol] + H2O [cytosol] → ADP [cytosol] + L-Cysteine [periplasm] + H+ [cytosol] + Phosphate [cytosol]
   Genes: (contig00006_95 and contig00011_28) or (contig00011_27 and contig00011_28)
   Rhea 29783, 29784; MetaNetX MNXR97026

101. L-cysteine uptake via ABC system (periplasm), EC 3.6.3.21
   ATP [cytosol] + L-Cysteine [periplasm] + H2O [cytosol] → ADP [cytosol] + L-Cysteine [cytosol] + H+ [cytosol] + Phosphate [cytosol]
   Rhea 29783, 29784; MetaNetX MNXR97025

102. L-cysteine export via facilitated transport
   L-Cysteine [cytosol] → L-Cysteine [periplasm]
   Genes: contig00004_12
   Rhea 29655, 29656; MetaNetX MNXR97029

103. D-arabinose transport via proton symport (periplasm)
   D Arabinose [periplasm] + H+ [periplasm] → D Arabinose [cytosol] + H+ [cytosol]
   MetaNetX MNXR97148

104. D-arabinose transport via proton antiport (periplasm)
   D Arabinose [cytosol] + H+ [periplasm] → D Arabinose [periplasm] + H+ [cytosol]
   Genes: contig00015_35
   MetaNetX MNXR97149

105. Glycine betaine transport via ABC system (periplasm)
   ATP [cytosol] + Glycine betaine [periplasm] + H2O [cytosol] → ADP [cytosol] + Glycine betaine [cytosol] + H+ [cytosol] + Phosphate [cytosol]
   Genes: contig00001_108
   Rhea 32783, 32784; MetaNetX MNXR100314

106. Glycine betaine transport via proton antiport (periplasm)
   Glycine betaine [cytosol] + H+ [periplasm] → Glycine betaine [periplasm] + H+ [cytosol]

107. Glycine transport in via proton symport (periplasm)
   Glycine [periplasm] + H+ [periplasm] → Glycine [cytosol] + H+ [cytosol]
   Genes: contig00014_42 or contig00019_14
   Rhea 28899, 28900; MetaNetX MNXR100368

108. Glycine transport via facillitated diffusion
   Glycine [cytosol] ⇌ Glycine [periplasm]

109. Glutathione export via ABC system (cytoplasm to periplasm)
   ATP [cytosol] + Reduced glutathione [cytosol] + H2O [cytosol] → ADP [cytosol] + Reduced glutathione [periplasm] + H+ [cytosol] + Phosphate [cytosol]
   Genes: contig00013_71 or (contig00006_95 and contig00011_28) or (contig00011_27 and contig00011_28)
   Rhea 29787, 29788; MetaNetX MNXR100447

110. Reduced glutathione via ABC system (periplasm)
   ATP [cytosol] + Reduced glutathione [periplasm] + H2O [cytosol] → ADP [cytosol] + Reduced glutathione [cytosol] + H+ [cytosol] + Phosphate [cytosol]
   Genes: (contig00007_37 and contig00029_7) or (contig00007_29 and contig00007_37 and contig00029_7)
   Rhea 29787, 29788; MetaNetX MNXR100448

111. Melibiose transport in via symport (periplasm)
   H+ [periplasm] + Melibiose [periplasm] → H+ [cytosol] + Melibiose [cytosol]
   MetaNetX MNXR138587

112. Melibiose transport in via antiport (periplasm)
   H+ [periplasm] + Melibiose [cytosol] → H+ [cytosol] + Melibiose [periplasm]
   Genes: contig00015_35
   MetaNetX MNXR138588

113. Spermidine transport via ABC system (periplasm), EC 3.6.3.31
   ATP [cytosol] + H2O [cytosol] + Spermidine [periplasm] → ADP [cytosol] + H+ [cytosol] + Phosphate [cytosol] + Spermidine [cytosol]
   Genes: (contig00004_182 and contig00004_183) or (contig00004_182 and contig00004_183 and contig00004_184)
   Rhea 29999, 30000; MetaNetX MNXR104494

114. Spermidine transport out via proton antiport (periplasm)
   H+ [periplasm] + Spermidine [cytosol] → H+ [cytosol] + Spermidine [periplasm]
   Genes: contig00001_390 and contig00026_23
   Rhea 28735, 28736; MetaNetX MNXR104497

Subsystem: Transport, Inner Membrane